A KEGG organism pathway
Organism: Chlamydia trachomatis L2b/UCH-2 (Prokaryotes > Bacteria > Chlamydiota > Chlamydia)
Derived from the reference map by orthology, which does not show that the pathway is active here.

## Genes
  L2BUCH2_00759: type III secretion system protein [K02409]
  L2BUCH2_00758: hypothetical protein [K02411]
  L2BUCH2_00757: type III secretion system ATPase [K02412; EC 7.4.2.8]
  L2BUCH2_00706: type III secretion system protein [K02417]
  L2BUCH2_00063: type III secretion system protein [K02400]
  L2BUCH2_00645: RNA polymerase sigma factor [K03086]
  L2BUCH2_00639: RNA polymerase factor sigma-54 [K03092]
  L2BUCH2_00064: RNA polymerase sigma factor sigma-28 [K02405]

Name of this pathway: Flagellar assembly - Chlamydia trachomatis L2b/UCH-2
KEGG pathway ctru02040
Class: Cellular Processes > Cell motility
